One subsystem of Path2Models BMID000000141319, a genome-scale metabolic model of Staphylococcus aureus (strain Newman): 14 reactions and 15 genes.
The model assigns no subsystems; reactions are grouped by the KEGG pathway of their KEGG reaction, so a group may be only a fragment of its pathway. Arrows are two-way because the pipeline did not curate directions.

- ATP + L-aspartate(1-) <-> 4-phosphonato-L-aspartic acid(2-) + ADP in the intracellular. ATP:L-aspartate 4-phosphotransferase (EC 2.7.2.4), encoded by NWMN_1239 or NWMN_1304. KEGG R00480.
- H(+) + 4-phosphonato-L-aspartic acid(2-) + NADPH <-> L-aspartate 4-semialdehyde + NADP(+) + phosphate in the intracellular. L-Aspartate-4-semialdehyde:NADP+ oxidoreductase (phosphorylating) (EC 1.2.1.11), encoded by NWMN_1305. KEGG R02291.
- H(+) + NADH(2-) + L-aspartate 4-semialdehyde <-> L-homoserine zwitterion + NAD(+) in the intracellular. L-Homoserine:NAD+ oxidoreductase (EC 1.1.1.3), encoded by NWMN_1240. KEGG R01773.
- H(+) + L-aspartate 4-semialdehyde + NADPH <-> L-homoserine zwitterion + NADP(+) in the intracellular. L-homoserine:NADP+ oxidoreductase (EC 1.1.1.3), encoded by NWMN_1240. KEGG R01775.
- H(+) + NADPH + (S)-2,3-dihydrodipicolinate <-> (S)-2,3,4,5-tetrahydrodipicolinate(2-) + NADP(+) in the intracellular. 2,3,4,5-Tetrahydrodipicolinate:NADP+ oxidoreductase (EC 1.3.1.26), encoded by NWMN_1307. KEGG R04199.
- H(+) + LysW-gamma-L-alpha-aminoadipyl 6-phosphate + NADPH <-> 2 H(+) + LysW-gamma-L-alpha-aminoadipate 6-semialdehyde + NADP(+) + phosphate in the intracellular. LysW-gamma-L-alpha-aminoadipate 6-semialdehyde:NADP+ 6-oxidoreductase (phosphorylating) (EC 1.2.1.-), encoded by NWMN_0927. KEGG R09777.
- H(+) + NADH(2-) + (S)-2,3-dihydrodipicolinate <-> (S)-2,3,4,5-tetrahydrodipicolinate(2-) + NAD(+) in the intracellular. 2,3,4,5-Tetrahydrodipicolinate:NAD+ oxidoreductase (EC 1.3.1.26), encoded by NWMN_1307. KEGG R04198.
- H2O + (S)-2,3,4,5-tetrahydrodipicolinate(2-) + succinyl-CoA(5-) <-> CoA + L-2-succinylamino-6-oxoheptanedioate(3-) in the intracellular. Succinyl-CoA:2,3,4,5-tetrahydropyridine-2,6-dicarboxylate N-succinyltransferase (EC 2.3.1.117), encoded by NWMN_1308. KEGG R04365.
- pyruvate + L-aspartate 4-semialdehyde <-> H(+) + H2O + (4S)-4-hydroxy-2,3,4,5-tetrahydro-(2S)-dipicolinate in the intracellular. L-aspartate-4-semialdehyde hydro-lyase [adding pyruvate and cyclizing; (2S,4S)-4-hydroxy-2,3,4,5-tetrahydrodipicolinate-forming] (EC 4.3.3.-, 4.3.3.7), encoded by NWMN_1306. KEGG R10147.
- H(+) + UDP-N-acetylmuramoyl-L-alanyl-D-glutamyl-6-carboxy-L-lysyl-D-alanyl-D-alanine + ADP + phosphate <-> UDP-N-acetylmuramoyl-L-alanyl-D-gamma-glutamyl-meso-2,6-diaminoheptanedioate(4-) + ATP + D-alanyl-D-alanine in the intracellular. UDP-N-acetylmuramoyl-L-alanyl-D-glutamyl-meso-2,6-diaminoheptanedioate:D-alanyl-D-alanine ligase(ADP-forming) (EC 6.3.2.10, 6.3.2.15), encoded by NWMN_1986. KEGG R04617.
- (S)-2-acetamido-6-oxopimelate(2-) + L-glutamate <-> N-acetyl-LL-2,6-diaminopimelate(1-) + 2-oxoglutarate in the intracellular. R04467 (EC 2.6.1.-), encoded by NWMN_0919. KEGG R04467.
- succinate(2-) + (2S,6S)-2,6-diaminopimelic acid dizwitterion <-> N-(3-carboxylatopropionyl)-LL-2,6-diaminopimelate(2-) + H2O in the intracellular. N-Succinyl-LL-2,6-diaminoheptanedioate amidohydrolase (EC 3.5.1.18), encoded by NWMN_1644 or NWMN_1929. KEGG R02734.
- H(+) + meso-2,6-diaminopimelic acid dizwitterion <-> CO(2) + L-lysinium(1+) in the intracellular. meso-2,6-diaminoheptanedioate carboxy-lyase (L-lysine-forming) (EC 4.1.1.20), encoded by NWMN_0067 or NWMN_1311. KEGG R00451.
- H2O + but-1-ene-1,2,4-tricarboxylate <-> (2R)-homocitrate in the intracellular. 2-Hydroxybutane-1,2,4-tricarboxylate hydro-lyase (EC 4.2.1.114, 4.2.1.36, 4.2.1.79), encoded by NWMN_1263. KEGG R03444.

Genes: NWMN_1239, NWMN_1304, NWMN_1305, NWMN_1240, NWMN_1986, NWMN_1306, NWMN_1307, NWMN_1308, NWMN_0919, NWMN_1644, NWMN_1929, NWMN_0067, NWMN_1311, NWMN_1263, NWMN_0927

Subsystem: Lysine biosynthesis